Terpenoid backbone biosynthesis in an organism or community that the file does not name
Subsystem of model_Cauris2020 (icakin/Candidas), a genome-scale metabolic model of an organism or community that the file does not name. It holds 13 reactions and 13 genes.

- 2 C00024_Acetyl-CoA → C00010_CoA + C00332_Acetoacetyl-CoA in the cytoplasmic. 2 Acetyl-CoA => CoA + Acetoacetyl-CoA (EC 2.3.1.9, 2.3.1.16), encoded by XP_085452799.1 or XP_085455399.1.
- C00024_Acetyl-CoA + C00332_Acetoacetyl-CoA + C00001 → C00356_(S)-3-Hydroxy-3-methylglutaryl-CoA + C00010_CoA in the cytoplasmic. Acetyl-CoA + H2O + Acetoacetyl-CoA => (S)-3-Hydroxy-3-methylglutaryl-CoA + CoA (EC 2.3.3.10), encoded by XP_085451085.1.
- 2 C00005_NADPH + C00356_(S)-3-Hydroxy-3-methylglutaryl-CoA + 2 C00080_H+ → C00418_(R)-Mevalonate + C00010_CoA + 2 C00006_NADP+ in the cytoplasmic. (S)-3-Hydroxy-3-methylglutaryl-CoA + 2 NADPH + 2 H+ => (R)-Mevalonate + CoA + 2 NADP+ (EC 1.1.1.34), encoded by XP_085454909.1.
- C00002_ATP + C00418_(R)-Mevalonate ⇌ C00008_ADP + C01107_(R)-5-Phosphomevalonate in the cytoplasmic. ATP + (R)-Mevalonate <=> ADP + (R)-5-Phosphomevalonate (EC 2.7.1.36), encoded by XP_085452084.1.
- C00002_ATP + C01107_(R)-5-Phosphomevalonate ⇌ C00008_ADP + C01143_(R)-5-Diphosphomevalonate in the cytoplasmic. ATP + (R)-5-Phosphomevalonate <=> ADP + (R)-5-Diphosphomevalonate (EC 2.7.4.2), encoded by XP_085452705.1.
- C01143_(R)-5-Diphosphomevalonate + C00002_ATP → C00008_ADP + C00009_Orthophosphate + C00129_Isopentenyl diphosphate + C00011 in the cytoplasmic. ATP + (R)-5-Diphosphomevalonate => ADP + Orthophosphate + Isopentenyl diphosphate + CO2 (EC 4.1.1.33), encoded by XP_085452587.1.
- C00341_Geranyl diphosphate + C00129_Isopentenyl diphosphate → C00448_trans,trans-Farnesyl diphosphate + C00013_Diphosphate in the cytoplasmic. Geranyl diphosphate + Isopentenyl diphosphate => Diphosphate + trans,trans-Farnesyl diphosphate (EC 2.5.1.10), encoded by XP_085453885.1 or XP_085454813.1.
- C20119_Protein-cysteine + C00448_trans,trans-Farnesyl diphosphate ⇌ C20120_S-Farnesyl protein + C00013_Diphosphate in the cytoplasmic. trans,trans-Farnesyl diphosphate + Protein-cysteine <=> S-Farnesyl protein + Diphosphate (EC 2.5.1.58), encoded by XP_085452090.1 or XP_085453136.1.
- C00353_Geranylgeranyl diphosphate + 5 C00129_Isopentenyl diphosphate ⇌ C04145_all-trans-Nonaprenyl diphosphate + 5 C00013_Diphosphate in the cytoplasmic. Geranylgeranyl diphosphate + 5 Isopentenyl diphosphate <=> all-trans-Nonaprenyl diphosphate + 5 Diphosphate (EC 2.5.1.85), no gene assigned.
- C00448_trans,trans-Farnesyl diphosphate + C00129_Isopentenyl diphosphate → C00013_Diphosphate + C00353_Geranylgeranyl diphosphate in the cytoplasmic. trans,trans-Farnesyl diphosphate + Isopentenyl diphosphate => Diphosphate + Geranylgeranyl diphosphate (EC 1.17.1.1), encoded by XP_085453885.1.
- C00235_Dimethylallyl diphosphate + C00129_Isopentenyl diphosphate → C00341_Geranyl diphosphate + C00013_Diphosphate in the cytoplasmic. Dimethylallyl diphosphate + Isopentenyl diphosphate => Diphosphate + Geranyl diphosphate (EC 2.5.1.1), encoded by XP_085453885.1 or XP_085454813.1.
- C00129_Isopentenyl diphosphate ⇌ C00235_Dimethylallyl diphosphate in the cytoplasmic. Isopentenyl diphosphate <=> Dimethylallyl diphosphate (EC 5.3.3.2), encoded by XP_085452736.1.
- C00019_S-Adenosyl-L-methionine + C04506_Protein C-terminal S-farnesyl-L-cysteine ⇌ C04748_Protein C-terminal S-farnesyl-L-cysteine methyl ester + C00021_S-Adenosyl-L-homocysteine in the cytoplasmic. S-Adenosyl-L-methionine + Protein C-terminal S-farnesyl-L-cysteine <=> S-Adenosyl-L-homocysteine + Protein C-terminal S-farnesyl-L-cysteine methyl ester (EC 2.1.1.100), encoded by XP_085451173.1.

Genes: XP_085453885.1, XP_085454813.1, XP_085452705.1, XP_085452084.1, XP_085451085.1, XP_085452799.1, XP_085455399.1, XP_085452090.1, XP_085453136.1, XP_085451173.1, XP_085454909.1, XP_085452736.1, XP_085452587.1